A KEGG organism pathway
Organism: Paracoccus albus (Prokaryotes > Bacteria > Alphaproteobacteria > Paracoccus)
Derived from the reference map by orthology, which does not show that the pathway is active here.
Only part of this genome's gene assignments is listed here. (part 1 of 2)

Reaction sequence 1:
Step 1: beta-D-Glucose 6-phosphate <=> D-Glucono-1,5-lactone 6-phosphate. beta-D-Glucose 6-phosphate + NADP+ <=> D-Glucono-1,5-lactone 6-phosphate + NADPH + H+ (R02736, EC 1.1.1.363, 1.1.1.49). Catalysed by glucose-6-phosphate 1-dehydrogenase: zwf (PAF20_11155). Alternatively: beta-D-Glucose 6-phosphate + NAD+ <=> D-Glucono-1,5-lactone 6-phosphate + NADH + H+ (R10907, EC 1.1.1.363). Catalysed by glucose-6-phosphate 1-dehydrogenase: zwf.
Step 2: D-Glucono-1,5-lactone 6-phosphate <=> 6-Phospho-D-gluconate. D-Glucono-1,5-lactone 6-phosphate + H2O <=> 6-Phospho-D-gluconate (R02035, EC 3.1.1.31). Catalysed by 6-phosphogluconolactonase: pgl (PAF20_11150).
Step 3: 6-Phospho-D-gluconate <=> D-Ribulose 5-phosphate. 6-Phospho-D-gluconate + NADP+ <=> D-Ribulose 5-phosphate + CO2 + NADPH + H+ (R01528, EC 1.1.1.44). Catalysed by 6-phosphogluconate dehydrogenase: gndA (PAF20_05415). Alternatively: 6-Phospho-D-gluconate + NAD+ <=> D-Ribulose 5-phosphate + CO2 + NADH + H+ (R10221, EC 1.1.1.343). Catalysed by 6-phosphogluconate dehydrogenase: gndA.
Step 4: D-Ribulose 5-phosphate <=> D-Xylulose 5-phosphate (R01529, EC 5.1.3.1). Catalysed by ribulose-phosphate 3-epimerase: rpe (PAF20_13675).
Step 5: From the product of step 3: D-Ribulose 5-phosphate <=> D-Ribose 5-phosphate. D-Ribose 5-phosphate <=> D-Ribulose 5-phosphate (R01056, EC 5.3.1.6). Catalysed by ribose 5-phosphate isomerase A: rpiA (PAF20_04420).
Step 6: D-Ribose 5-phosphate + D-Xylulose 5-phosphate <=> Sedoheptulose 7-phosphate + D-Glyceraldehyde 3-phosphate. Sedoheptulose 7-phosphate + D-Glyceraldehyde 3-phosphate <=> D-Ribose 5-phosphate + D-Xylulose 5-phosphate (R01641, EC 2.2.1.1). Catalysed by transketolase: tkt (PAF20_08825), PAF20_17620, PAF20_17625.
Step 7: Sedoheptulose 7-phosphate + D-Glyceraldehyde 3-phosphate <=> D-Erythrose 4-phosphate + D-Fructose 6-phosphate (R08575, EC 2.2.1.2). Catalysed by transaldolase: fsa (PAF20_09320).
Step 8: D-Erythrose 4-phosphate + D-Xylulose 5-phosphate <=> D-Fructose 6-phosphate + D-Glyceraldehyde 3-phosphate. D-Fructose 6-phosphate + D-Glyceraldehyde 3-phosphate <=> D-Erythrose 4-phosphate + D-Xylulose 5-phosphate (R01067, EC 2.2.1.1). Catalysed by transketolase: tkt, PAF20_17620, PAF20_17625.
Step 9: D-Fructose 6-phosphate <=> alpha-D-Glucose 6-phosphate. alpha-D-Glucose 6-phosphate <=> D-Fructose 6-phosphate (R13199, EC 5.3.1.9). Catalysed by glucose-6-phosphate isomerase: pgi (PAF20_11145); glucose-6-phosphate isomerase, archaeal: PAF20_06860.
Step 10: alpha-D-Glucose 6-phosphate <=> beta-D-Glucose 6-phosphate (R02739, EC 5.3.1.9). Catalysed by glucose-6-phosphate isomerase: pgi; glucose-6-phosphate isomerase, archaeal: PAF20_06860.

Reaction sequence 2:
Step 1: L-Aspartate <=> 4-Phospho-L-aspartate. ATP + L-Aspartate <=> ADP + 4-Phospho-L-aspartate (R00480, EC 2.7.2.4). Catalysed by aspartate kinase: PAF20_08300, PAF20_09700.
Step 2: 4-Phospho-L-aspartate <=> L-Aspartate 4-semialdehyde. L-Aspartate 4-semialdehyde + Orthophosphate + NADP+ <=> 4-Phospho-L-aspartate + NADPH + H+ (R02291, EC 1.2.1.11). Catalysed by aspartate-semialdehyde dehydrogenase: asd (PAF20_15645), PAF20_16395.
Step 3: L-Aspartate 4-semialdehyde <=> L-2,4-Diaminobutanoate. L-Glutamate + L-Aspartate 4-semialdehyde <=> 2-Oxoglutarate + L-2,4-Diaminobutanoate (R06977, EC 2.6.1.76). Catalysed by diaminobutyrate-2-oxoglutarate transaminase: ectB (PAF20_08290); L-2,4-diaminobutyrate transaminase: PAF20_08365.
Step 4: L-2,4-Diaminobutanoate <=> N(gamma)-Acetyldiaminobutyrate. L-2,4-Diaminobutanoate + Acetyl-CoA <=> N(gamma)-Acetyldiaminobutyrate + CoA (R06978, EC 2.3.1.178). Catalysed by L-2,4-diaminobutyric acid acetyltransferase: ectA (PAF20_08285).
Step 5: N(gamma)-Acetyldiaminobutyrate <=> Ectoine. N(gamma)-Acetyldiaminobutyrate <=> H2O + Ectoine (R06979, EC 4.2.1.108). Catalysed by L-ectoine synthase: PAF20_08295.

Reaction sequence 3 (genes listed for only part of it):
Step 1: Oxaloacetate + Propanoyl-CoA <=> 2-Methylcitrate. 2-Methylcitrate + CoA <=> Propanoyl-CoA + Oxaloacetate + H2O (R00931, EC 2.3.3.5). Catalysed by 2-methylcitrate synthase: prpC (PAF20_13385).
Step 2: 2-Methylcitrate <=> 2-Methyl-trans-aconitate. Reaction R11263.
Step 3: 2-Methyl-trans-aconitate <=> (Z)-But-2-ene-1,2,3-tricarboxylate. Reaction R11264.
Alternative to steps 2-3: 2-Methylcitrate <=> (Z)-But-2-ene-1,2,3-tricarboxylate. 2-Methylcitrate <=> (Z)-But-2-ene-1,2,3-tricarboxylate + H2O (R04424, EC 4.2.1.79). Catalysed by 2-methylcitrate dehydratase: PAF20_13390.
Step 4: (Z)-But-2-ene-1,2,3-tricarboxylate <=> (2S,3R)-3-Hydroxybutane-1,2,3-tricarboxylate. (2S,3R)-3-Hydroxybutane-1,2,3-tricarboxylate <=> (Z)-But-2-ene-1,2,3-tricarboxylate + H2O (R04425, EC 4.2.1.99). Catalysed by aconitate hydratase 2 / 2-methylisocitrate dehydratase: PAF20_14400; aconitate hydratase A / 2-methylisocitrate dehydratase: acnA (PAF20_02120).
Step 5: (2S,3R)-3-Hydroxybutane-1,2,3-tricarboxylate <=> Succinate. (2S,3R)-3-Hydroxybutane-1,2,3-tricarboxylate <=> Pyruvate + Succinate (R00409, EC 4.1.3.30). Catalysed by isocitrate/methylisocitrate lyase: PAF20_13415; methylisocitrate lyase: prpB (PAF20_13380).
Step 6: Succinate <=> Fumarate. Quinone + Succinate <=> Hydroquinone + Fumarate (R02164, EC 1.3.5.1). Catalysed by succinate dehydrogenase flavoprotein subunit: sdhA (PAF20_03255); succinate dehydrogenase iron-sulfur subunit: PAF20_03270; succinate dehydrogenase cytochrome b subunit: sdhC (PAF20_03245); succinate dehydrogenase membrane anchor subunit: PAF20_03250.
Step 7: Fumarate <=> (S)-Malate. (S)-Malate <=> Fumarate + H2O (R01082, EC 4.2.1.2). Catalysed by fumarate hydratase, class II: fumC (PAF20_11765).
Step 8: (S)-Malate <=> Oxaloacetate. (S)-Malate + NAD+ <=> Oxaloacetate + NADH + H+ (R00342, EC 1.1.1.37). Catalysed by malate dehydrogenase: mdh (PAF20_03225).

Reaction sequence 4:
Step 1: beta-D-Glucose 6-phosphate <=> D-Glucono-1,5-lactone 6-phosphate. Reaction R02736 (zwf), as in step 1 of reaction sequence 1.
Step 2: D-Glucono-1,5-lactone 6-phosphate <=> 6-Phospho-D-gluconate. Reaction R02035 (pgl), as in step 2 of reaction sequence 1.
Step 3: 6-Phospho-D-gluconate <=> 2-Dehydro-3-deoxy-6-phospho-D-gluconate. 6-Phospho-D-gluconate <=> 2-Dehydro-3-deoxy-6-phospho-D-gluconate + H2O (R02036, EC 4.2.1.12). Catalysed by phosphogluconate dehydratase: edd (PAF20_11170).
Step 4: 2-Dehydro-3-deoxy-6-phospho-D-gluconate <=> D-Glyceraldehyde 3-phosphate + Pyruvate (R05605, EC 4.1.2.14). Catalysed by 2-dehydro-3-deoxyphosphogluconate aldolase / (4S)-4-hydroxy-2-oxoglutarate aldolase: eda (PAF20_06865), eda (PAF20_11135).

Reaction sequence 5:
Step 1: Ectoine <=> N(alpha)-Acetyl-L-2,4-diaminobutyrate. Ectoine + H2O <=> N(alpha)-Acetyl-L-2,4-diaminobutyrate (R09800, EC 3.5.4.44). Catalysed by ectoine hydrolase: doeA (PAF20_08310).
Step 2: N(alpha)-Acetyl-L-2,4-diaminobutyrate <=> L-2,4-Diaminobutanoate. N(alpha)-Acetyl-L-2,4-diaminobutyrate + H2O <=> L-2,4-Diaminobutanoate + Acetate (R09801, EC 3.5.1.125). Catalysed by N2-acetyl-L-2,4-diaminobutanoate deacetylase: doeB (PAF20_08305).
Step 3: L-2,4-Diaminobutanoate <=> L-Aspartate 4-semialdehyde. Reaction R06977 (ectB, PAF20_08365), as in step 3 of reaction sequence 2.
Step 4: L-Aspartate 4-semialdehyde <=> L-Aspartate. L-Aspartate 4-semialdehyde + NAD+ + H2O <=> L-Aspartate + NADH + H+ (R09805, EC 1.2.1.-). Catalysed by aspartate-semialdehyde dehydrogenase: PAF20_08360.

Reaction sequence 6:
Step 1: (S)-Malate <=> Pyruvate + CO2. (S)-Malate + NADP+ <=> Pyruvate + CO2 + NADPH + H+ (R00216, EC 1.1.1.40). Catalysed by malate dehydrogenase (oxaloacetate-decarboxylating)(NADP+): PAF20_07420, PAF20_11615, PAF20_16090.
Step 2: Pyruvate <=> Phosphoenolpyruvate. ATP + Pyruvate + Orthophosphate <=> AMP + Phosphoenolpyruvate + Diphosphate (R00206, EC 2.7.9.1). Catalysed by pyruvate, orthophosphate dikinase: PAF20_11335.

Reaction sequence 7 (genes listed for only part of it):
Step 1: CO2 + D-Ribulose 1,5-bisphosphate <=> 3-Phospho-D-glycerate. Reaction R00024.
Step 2: 3-Phospho-D-glycerate <=> 3-Phospho-D-glyceroyl phosphate. ATP + 3-Phospho-D-glycerate <=> ADP + 3-Phospho-D-glyceroyl phosphate (R01512, EC 2.7.2.3). Catalysed by phosphoglycerate kinase: PAF20_03385.
Step 3: 3-Phospho-D-glyceroyl phosphate <=> D-Glyceraldehyde 3-phosphate. D-Glyceraldehyde 3-phosphate + Orthophosphate + NAD+ <=> 3-Phospho-D-glyceroyl phosphate + NADH + H+ (R01061, EC 1.2.1.12). Catalysed by glyceraldehyde 3-phosphate dehydrogenase (phosphorylating): gap (PAF20_11815).
Step 4: D-Glyceraldehyde 3-phosphate <=> Glycerone phosphate (R01015, EC 5.3.1.1). Catalysed by triosephosphate isomerase (TIM): tpiA (PAF20_02735).
Step 5: D-Glyceraldehyde 3-phosphate + Glycerone phosphate <=> D-Fructose 1,6-bisphosphate. D-Fructose 1,6-bisphosphate <=> Glycerone phosphate + D-Glyceraldehyde 3-phosphate (R01068, EC 4.1.2.13). Catalysed by fructose-bisphosphate aldolase, class I: PAF20_09705.
Step 6: D-Fructose 1,6-bisphosphate <=> D-Fructose 6-phosphate. D-Fructose 1,6-bisphosphate + H2O <=> D-Fructose 6-phosphate + Orthophosphate (R00762, EC 3.1.3.11). Catalysed by fructose-1,6-bisphosphatase II / sedoheptulose-1,7-bisphosphatase: glpX (PAF20_05430).
Step 7: D-Fructose 6-phosphate + D-Glyceraldehyde 3-phosphate <=> D-Erythrose 4-phosphate + D-Xylulose 5-phosphate. Reaction R01067 (tkt, PAF20_17620, PAF20_17625), as in step 8 of reaction sequence 1.
Step 8: D-Erythrose 4-phosphate + Glycerone phosphate <=> Sedoheptulose 1,7-bisphosphate. Sedoheptulose 1,7-bisphosphate <=> Glycerone phosphate + D-Erythrose 4-phosphate (R01829, EC 4.1.2.13). Catalysed by fructose-bisphosphate aldolase, class I: PAF20_09705.
Step 9: From the product of step 7: D-Erythrose 4-phosphate + D-Fructose 6-phosphate <=> Sedoheptulose 7-phosphate + D-Glyceraldehyde 3-phosphate. Reaction R08575 (fsa), as in step 7 of reaction sequence 1.
Step 10: From the product of step 8: Sedoheptulose 1,7-bisphosphate <=> Sedoheptulose 7-phosphate. Sedoheptulose 1,7-bisphosphate + H2O <=> Sedoheptulose 7-phosphate + Orthophosphate (R01845, EC 3.1.3.11, 3.1.3.37). Catalysed by fructose-1,6-bisphosphatase II / sedoheptulose-1,7-bisphosphatase: glpX.
Step 11: Sedoheptulose 7-phosphate + D-Glyceraldehyde 3-phosphate <=> D-Ribose 5-phosphate + D-Xylulose 5-phosphate. Reaction R01641 (tkt, PAF20_17620, PAF20_17625), as in step 6 of reaction sequence 1.
Step 12: D-Ribose 5-phosphate <=> D-Ribulose 5-phosphate. Reaction R01056 (rpiA), as in step 5 of reaction sequence 1.
Step 13: From the product of step 11: D-Xylulose 5-phosphate <=> D-Ribulose 5-phosphate. Reaction R01529 (rpe), as in step 4 of reaction sequence 1.
Step 14: D-Ribulose 5-phosphate <=> D-Ribulose 1,5-bisphosphate. Reaction R01523.

Reaction sequence 8 (genes listed for only part of it):
Step 1: Acetyl-CoA <=> Pyruvate. Reaction R01196 or R10866.
Step 2: Pyruvate <=> Phosphoenolpyruvate. Reaction R00206 (PAF20_11335), as in step 2 of reaction sequence 6.
Step 3: Phosphoenolpyruvate <=> Oxaloacetate. Reaction R00345.
Alternative to steps 2-3: Pyruvate <=> Oxaloacetate. ATP + Pyruvate + HCO3- <=> ADP + Orthophosphate + Oxaloacetate (R00344, EC 6.4.1.1). Catalysed by pyruvate carboxylase: PAF20_07600.
Step 4: Oxaloacetate <=> (S)-Malate. Reaction R00342 (mdh), as in step 8 of reaction sequence 3.
Step 5: (S)-Malate <=> Fumarate. Reaction R01082 (fumC), as in step 7 of reaction sequence 3.
Step 6: Fumarate <=> Succinate. Reaction R02164 (sdhA, PAF20_03270, sdhC, PAF20_03250), as in step 6 of reaction sequence 3.
Step 7: Succinate <=> Succinyl-CoA. ATP + Succinate + CoA <=> ADP + Orthophosphate + Succinyl-CoA (R00405, EC 6.2.1.5). Catalysed by succinyl-CoA synthetase alpha subunit: sucD (PAF20_03210); succinyl-CoA synthetase beta subunit: sucC (PAF20_03215).
Step 8: Succinyl-CoA <=> 2-Oxoglutarate. Reaction R01197.
Step 9: 2-Oxoglutarate <=> Isocitrate. Isocitrate + NADP+ <=> 2-Oxoglutarate + CO2 + NADPH + H+ (R00267, EC 1.1.1.42). Catalysed by isocitrate dehydrogenase: PAF20_09135.
Step 10: Isocitrate <=> cis-Aconitate. Isocitrate <=> cis-Aconitate + H2O (R01900, EC 4.2.1.3). Catalysed by aconitate hydratase 2 / 2-methylisocitrate dehydratase: PAF20_14400; aconitate hydratase A / 2-methylisocitrate dehydratase: acnA.
Step 11: cis-Aconitate <=> Citrate. Citrate <=> cis-Aconitate + H2O (R01325, EC 4.2.1.3). Catalysed by aconitate hydratase 2 / 2-methylisocitrate dehydratase: PAF20_14400; aconitate hydratase A / 2-methylisocitrate dehydratase: acnA.
Step 12: Citrate <=> (3S)-Citryl-CoA. Reaction R01322.
Step 13: (3S)-Citryl-CoA <=> Oxaloacetate + Acetyl-CoA. Reaction R00354.

Reaction sequence 9:
Step 1: Phenylacetic acid <=> Phenylacetyl-CoA. ATP + Phenylacetic acid + CoA <=> AMP + Diphosphate + Phenylacetyl-CoA (R02539, EC 6.2.1.30). Catalysed by phenylacetate-CoA ligase: paaF (PAF20_05260).
Step 2: Phenylacetyl-CoA <=> 2-(1,2-Epoxy-1,2-dihydrophenyl)acetyl-CoA. Phenylacetyl-CoA + Oxygen + NADPH + H+ <=> 2-(1,2-Epoxy-1,2-dihydrophenyl)acetyl-CoA + H2O + NADP+ (R09838, EC 1.14.13.149). Catalysed by ring-1,2-phenylacetyl-CoA epoxidase subunit PaaA: paaA (PAF20_11680); ring-1,2-phenylacetyl-CoA epoxidase subunit PaaB: paaB (PAF20_11670); ring-1,2-phenylacetyl-CoA epoxidase subunit PaaC: paaC (PAF20_11665); ring-1,2-phenylacetyl-CoA epoxidase subunit PaaD: paaJ (PAF20_11660); ring-1,2-phenylacetyl-CoA epoxidase subunit PaaE: paaK (PAF20_11655).
Step 3: 2-(1,2-Epoxy-1,2-dihydrophenyl)acetyl-CoA <=> 2-Oxepin-2(3H)-ylideneacetyl-CoA (R09837, EC 5.3.3.18). Catalysed by 2-(1,2-epoxy-1,2-dihydrophenyl)acetyl-CoA isomerase: PAF20_02790.
Step 4: 2-Oxepin-2(3H)-ylideneacetyl-CoA <=> 3-Oxo-5,6-dehydrosuberyl-CoA semialdehyde. 2-Oxepin-2(3H)-ylideneacetyl-CoA + H2O <=> 3-Oxo-5,6-dehydrosuberyl-CoA semialdehyde (R09836, EC 3.3.2.12). Catalysed by oxepin-CoA hydrolase / 3-oxo-5,6-dehydrosuberyl-CoA semialdehyde dehydrogenase: paaZ (PAF20_11645).
Step 5: 3-Oxo-5,6-dehydrosuberyl-CoA semialdehyde <=> 3-Oxo-5,6-dehydrosuberyl-CoA. 3-Oxo-5,6-dehydrosuberyl-CoA semialdehyde + NADP+ + H2O <=> 3-Oxo-5,6-dehydrosuberyl-CoA + NADPH + H+ (R09820, EC 1.2.1.91). Catalysed by oxepin-CoA hydrolase / 3-oxo-5,6-dehydrosuberyl-CoA semialdehyde dehydrogenase: paaZ.
Step 6: 3-Oxo-5,6-dehydrosuberyl-CoA <=> 5-Carboxy-2-pentenoyl-CoA. 3-Oxo-5,6-dehydrosuberyl-CoA + CoA <=> 5-Carboxy-2-pentenoyl-CoA + Acetyl-CoA (R09839, EC 2.3.1.223). Catalysed by 2-(1,2-epoxy-1,2-dihydrophenyl)acetyl-CoA isomerase: PAF20_02790.
Step 7: 5-Carboxy-2-pentenoyl-CoA <=> (3S)-3-Hydroxyadipyl-CoA. 5-Carboxy-2-pentenoyl-CoA + H2O <=> (3S)-3-Hydroxyadipyl-CoA (R06942, EC 4.2.1.17). Catalysed by 3-hydroxyacyl-CoA dehydrogenase / enoyl-CoA hydratase / 3-hydroxybutyryl-CoA epimerase: PAF20_09575.
Step 8: (3S)-3-Hydroxyadipyl-CoA <=> 3-Oxoadipyl-CoA. (3S)-3-Hydroxyadipyl-CoA + NAD+ <=> 3-Oxoadipyl-CoA + NADH + H+ (R06941, EC 1.1.1.157, 1.1.1.35). Catalysed by 3-hydroxybutyryl-CoA dehydrogenase: PAF20_07205, PAF20_11970; 3-hydroxyacyl-CoA dehydrogenase / enoyl-CoA hydratase / 3-hydroxybutyryl-CoA epimerase: PAF20_09575.
Step 9: 3-Oxoadipyl-CoA <=> Succinyl-CoA. Succinyl-CoA + Acetyl-CoA <=> CoA + 3-Oxoadipyl-CoA (R00829, EC 2.3.1.16, 2.3.1.174). Catalysed by acetyl-CoA acyltransferase: PAF20_13160; 3-oxoadipyl-CoA thiolase: pcaF (PAF20_11685).

Reaction sequence 10 (genes listed for only part of it):
Step 1: Glycine <=> L-Serine. 5,10-Methylenetetrahydrofolate + Glycine + H2O <=> Tetrahydrofolate + L-Serine (R00945, EC 2.1.2.1). Catalysed by glycine hydroxymethyltransferase: PAF20_10420.
Step 2: L-Serine <=> Hydroxypyruvate. L-Serine + Glyoxylate <=> Hydroxypyruvate + Glycine (R00588, EC 2.6.1.45). Catalysed by alanine-glyoxylate transaminase / serine-glyoxylate transaminase / serine-pyruvate transaminase: PAF20_08435.
Step 3: Hydroxypyruvate <=> D-Glycerate. D-Glycerate + NAD+ <=> Hydroxypyruvate + NADH + H+ (R01388, EC 1.1.1.26, 1.1.1.81). Catalysed by glyoxylate reductase: PAF20_09010; glyoxylate/hydroxypyruvate reductase: PAF20_03635.
Step 4: D-Glycerate <=> 2-Phospho-D-glycerate. D-Glycerate + ATP <=> 2-Phospho-D-glycerate + ADP (R08572, EC 2.7.1.165). Catalysed by glycerate 2-kinase: PAF20_07445.
Step 5: 2-Phospho-D-glycerate <=> Phosphoenolpyruvate. 2-Phospho-D-glycerate <=> Phosphoenolpyruvate + H2O (R00658, EC 4.2.1.11). Catalysed by enolase 1/2/3: eno (PAF20_04120).
Step 6: Phosphoenolpyruvate <=> Oxaloacetate. Reaction R00345.
Step 7: Oxaloacetate <=> (S)-Malate. Reaction R00342 (mdh), as in step 8 of reaction sequence 3.
Step 8: (S)-Malate <=> L-Malyl-CoA. Reaction R01256.
Step 9: L-Malyl-CoA <=> Glyoxylate. Reaction R00473.
Step 10: Glyoxylate <=> Glycine. Reaction R00588 (PAF20_08435), as in step 2 of reaction sequence 10.

Reaction sequence 11 (genes listed for only part of it):
Step 1: Nitrate <=> Nitrite. Reaction R00798.
Step 2: Nitrite <=> Nitric oxide. Nitric oxide + H2O + Ferricytochrome c <=> Nitrite + Ferrocytochrome c + H+ (R00783, EC 1.7.2.1). Catalysed by nitrite reductase (NO-forming): nirK (PAF20_08920). Alternatively: Nitric oxide + H2O + Oxidized azurin <=> Nitrite + Reduced azurin + H+ (R00785, EC 1.7.2.1). Catalysed by nitrite reductase (NO-forming): nirK.
Step 3: Nitric oxide <=> Nitrous oxide. 2 Nitric oxide + 2 Ferrocytochrome c + 2 H+ <=> Nitrous oxide + 2 Ferricytochrome c + H2O (R00294, EC 1.7.2.5). Catalysed by nitric oxide reductase subunit C: PAF20_08955; nitric oxide reductase subunit B: PAF20_08950.
Step 4: Nitrous oxide <=> Nitrogen. Nitrogen + 2 Ferricytochrome c + H2O <=> Nitrous oxide + 2 Ferrocytochrome c + 2 H+ (R02804, EC 1.7.2.4). Catalysed by nitrous-oxide reductase: nosZ (PAF20_08990).

Further reactions:
Acetyl-CoA <=> Malonyl-CoA. ATP + Acetyl-CoA + HCO3- <=> ADP + Orthophosphate + Malonyl-CoA (R00742, EC 6.4.1.2). Catalysed by acetyl-CoA carboxylase, biotin carboxylase subunit: accC (PAF20_12450); acetyl-CoA carboxylase carboxyl transferase subunit alpha: PAF20_01690; acetyl-CoA carboxylase carboxyl transferase subunit beta: accD (PAF20_07905); acetyl-CoA carboxylase biotin carboxyl carrier protein: accB (PAF20_12445); acetyl-CoA/propionyl-CoA/long-chain acyl-CoA carboxylase, biotin carboxylase, biotin carboxyl carrier protein: PAF20_17210.
3-Hydroxypropionyl-CoA <=> Propenoyl-CoA. 3-Hydroxypropionyl-CoA <=> Propenoyl-CoA + H2O (R03045, EC 4.2.1.17). Catalysed by 3-hydroxyacyl-CoA dehydrogenase / enoyl-CoA hydratase / 3-hydroxybutyryl-CoA epimerase: PAF20_09575.
Propanoyl-CoA <=> (S)-Methylmalonyl-CoA. ATP + Propanoyl-CoA + HCO3- <=> ADP + Orthophosphate + (S)-Methylmalonyl-CoA (R01859, EC 6.4.1.3). Catalysed by acetyl-CoA/propionyl-CoA/long-chain acyl-CoA carboxylase, biotin carboxylase, biotin carboxyl carrier protein: PAF20_17210.
Crotonoyl-CoA <=> (S)-3-Hydroxybutanoyl-CoA. (S)-3-Hydroxybutanoyl-CoA <=> Crotonoyl-CoA + H2O (R03026, EC 4.2.1.17). Catalysed by 3-hydroxyacyl-CoA dehydrogenase / enoyl-CoA hydratase / 3-hydroxybutyryl-CoA epimerase: PAF20_09575.
(S)-3-Hydroxybutanoyl-CoA <=> Acetoacetyl-CoA. (S)-3-Hydroxybutanoyl-CoA + NAD+ <=> Acetoacetyl-CoA + NADH + H+ (R01975, EC 1.1.1.35). Catalysed by 3-hydroxyacyl-CoA dehydrogenase / enoyl-CoA hydratase / 3-hydroxybutyryl-CoA epimerase: PAF20_09575; 3-hydroxyacyl-CoA dehydrogenase: PAF20_10555, PAF20_13155, PAF20_14155.
Acetoacetyl-CoA <=> Acetyl-CoA. 2 Acetyl-CoA <=> CoA + Acetoacetyl-CoA (R00238, EC 2.3.1.16, 2.3.1.9). Catalysed by acetyl-CoA C-acetyltransferase: PAF20_00945, PAF20_09565, PAF20_11175, PAF20_13160, PAF20_15860.
Acetoacetyl-CoA <=> (R)-3-Hydroxybutanoyl-CoA. (R)-3-Hydroxybutanoyl-CoA + NADP+ <=> Acetoacetyl-CoA + NADPH + H+ (R01977, EC 1.1.1.36). Catalysed by acetoacetyl-CoA reductase: phbB (PAF20_00940).
Oxaloacetate + Acetyl-CoA <=> Citrate. Citrate + CoA <=> Acetyl-CoA + H2O + Oxaloacetate (R00351, EC 2.3.3.1, 2.3.3.5). Catalysed by citrate synthase: gltA (PAF20_10445); 2-methylcitrate synthase: prpC.
Isocitrate <=> Oxalosuccinate. Isocitrate + NADP+ <=> Oxalosuccinate + NADPH + H+ (R01899, EC 1.1.1.42). Catalysed by isocitrate dehydrogenase: PAF20_09135.
Oxalosuccinate <=> 2-Oxoglutarate. Oxalosuccinate <=> 2-Oxoglutarate + CO2 (R00268, EC 1.1.1.42). Catalysed by isocitrate dehydrogenase: PAF20_09135.
2-Oxoglutarate <=> L-Glutamate. L-Glutamate + NADP+ + H2O <=> 2-Oxoglutarate + Ammonia + NADPH + H+ (R00248, EC 1.4.1.13, 1.4.1.3). Catalysed by glutamate dehydrogenase (NAD(P)+): PAF20_00310; glutamate synthase (NADPH) large chain: gltB (PAF20_15775); glutamate synthase (NADPH) small chain: PAF20_15760.
5-Oxopentanoate <=> Glutarate. 5-Oxopentanoate + NAD+ + H2O <=> Glutarate + NADH + H+ (R02401, EC 1.2.1.20). Catalysed by succinate-semialdehyde dehydrogenase / glutarate-semialdehyde dehydrogenase: PAF20_02480, PAF20_10830.
Acetate <=> Acetyl phosphate. ATP + Acetate <=> ADP + Acetyl phosphate (R00315, EC 2.7.2.1). Catalysed by acetate kinase: PAF20_14275.
Acetate <=> Acetyl-CoA. ATP + Acetate + CoA <=> AMP + Diphosphate + Acetyl-CoA (R00235, EC 6.2.1.1). Catalysed by acetyl-CoA synthetase: PAF20_08135, acs (PAF20_09985).
10-Formyltetrahydrofolate <=> 5,10-Methenyltetrahydrofolate. 5,10-Methenyltetrahydrofolate + H2O <=> 10-Formyltetrahydrofolate + H+ (R01655, EC 3.5.4.9). Catalysed by methylenetetrahydrofolate dehydrogenase (NADP+) / methenyltetrahydrofolate cyclohydrolase: folD (PAF20_16590).
5,10-Methenyltetrahydrofolate <=> 5,10-Methylenetetrahydrofolate. 5,10-Methylenetetrahydrofolate + NADP+ <=> 5,10-Methenyltetrahydrofolate + NADPH (R01220, EC 1.5.1.5). Catalysed by methylenetetrahydrofolate dehydrogenase (NADP+) / methenyltetrahydrofolate cyclohydrolase: folD.
5,10-Methylenetetrahydrofolate <=> 5-Methyltetrahydrofolate. 5-Methyltetrahydrofolate + NAD+ <=> 5,10-Methylenetetrahydrofolate + NADH + H+ (R07168, EC 1.5.1.54). Catalysed by methylenetetrahydrofolate reductase (NADH): metF (PAF20_16525).
Maleic acid <=> Fumarate (R01087, EC 5.2.1.1). Catalysed by maleate isomerase: PAF20_08325.
(2R)-3-Sulfolactate <=> 3-Sulfopyruvate. (2R)-3-Sulfolactate + NAD+ <=> 3-Sulfopyruvate + NADH + H+ (R07136, EC 1.1.1.37). Catalysed by malate dehydrogenase: mdh.
2-Hydroxy-5-carboxymethylmuconate semialdehyde <=> 5-Carboxymethyl-2-hydroxymuconate. 2-Hydroxy-5-carboxymethylmuconate semialdehyde + NAD+ + H2O <=> 5-Carboxymethyl-2-hydroxymuconate + NADH + H+ (R04418, EC 1.2.1.60). Catalysed by 5-carboxymethyl-2-hydroxymuconic-semialdehyde dehydrogenase: hpaE (PAF20_10840).
2-Dehydro-3-deoxy-D-gluconate <=> 2-Dehydro-3-deoxy-6-phospho-D-gluconate. ATP + 2-Dehydro-3-deoxy-D-gluconate <=> ADP + 2-Dehydro-3-deoxy-6-phospho-D-gluconate (R01541, EC 2.7.1.45). Catalysed by 2-dehydro-3-deoxygluconokinase: PAF20_13370.
3-Oxopropanoate <=> Acetyl-CoA. 3-Oxopropanoate + CoA + NAD+ <=> Acetyl-CoA + CO2 + NADH + H+ (R00705, EC 1.2.1.18, 1.2.1.27). Catalysed by malonate-semialdehyde dehydrogenase (acetylating) / methylmalonate-semialdehyde dehydrogenase: PAF20_11850.
3-Oxopropanoate <=> Acetyl-CoA. 3-Oxopropanoate + CoA + NADP+ <=> Acetyl-CoA + CO2 + NADPH + H+ (R00706, EC 1.2.1.18). Catalysed by malonate-semialdehyde dehydrogenase (acetylating) / methylmalonate-semialdehyde dehydrogenase: PAF20_11850.
D-Fructose 6-phosphate <=> D-Fructose 1,6-bisphosphate. ATP + D-Fructose 6-phosphate <=> ADP + D-Fructose 1,6-bisphosphate (R00756, EC 2.7.1.11). Catalysed by 6-phosphofructokinase 2: PAF20_12115.
Oxaloacetate <=> Phosphoenolpyruvate. ATP + Oxaloacetate <=> ADP + Phosphoenolpyruvate + CO2 (R00341, EC 4.1.1.49). Catalysed by phosphoenolpyruvate carboxykinase (ATP): PAF20_12005.
Sulfate <=> Adenylyl sulfate. ATP + Sulfate <=> Diphosphate + Adenylyl sulfate (R00529, EC 2.7.7.4). Catalysed by sulfate adenylyltransferase: PAF20_11520.
2-Oxo-2,3-dihydrofuran-5-acetate <=> 3-Oxoadipate. 2-Oxo-2,3-dihydrofuran-5-acetate + H2O <=> 3-Oxoadipate (R02991, EC 3.1.1.24). Catalysed by 3-oxoadipate enol-lactonase: pcaD (PAF20_14205).
3-(Methylthio)propanoyl-CoA <=> 3-(Methylthio)acryloyl-CoA. 3-(Methylthio)propanoyl-CoA + Acceptor <=> 3-(Methylthio)acryloyl-CoA + Reduced acceptor (R11130, EC 1.3.99.41). Catalysed by 3-(methylsulfanyl)propanoyl-CoA dehydrogenase: PAF20_09555.
Acetaldehyde <=> Acetate. Acetaldehyde + NAD+ + H2O <=> Acetate + NADH + H+ (R00710, EC 1.2.1.3). Catalysed by aldehyde dehydrogenase (NAD+): PAF20_00620, PAF20_06765, PAF20_14255.
Acetaldehyde <=> Acetate. Acetaldehyde + NADP+ + H2O <=> Acetate + NADPH + H+ (R00711, EC 1.2.1.-). Catalysed by aldehyde dehydrogenase: PAF20_17450.

The pathway described above: Microbial metabolism in diverse environments - Paracoccus albus
KEGG pathway pals01120
Class: Pathway map
